gapseq_com (YunliEricHsieh/IMIC): 3-chlorocatechol degradation I (ortho)
Organism: an organism or community that the file does not name
3 reactions and 2 genes.
The model file names no subsystems; reactions are grouped by the subsystem or pathway that their identifiers have in BiGG, VMH, KEGG or MetaCyc, so a group may be only a fragment of its pathway.

1. 3-oxoadipate:NAD+ oxidoreductase
   H+-c0 + NADH-c0 + Maleylacetate-c0 => 3-Oxoadipate-c0 + NAD-c0  (c 8)
   Genes: HLX50_19445

2. 3-oxoadipate:NADP+ oxidoreductase
   H+-c0 + Maleylacetate-c0 + NADPH-c0 => NADP-c0 + 3-Oxoadipate-c0  (c 8)

3. maleylacetate reductase
   H+-c0 + NADH-c0 + 5-Methylmaleylacetate-c0 => 2-Methyl-3-oxoadipate-c0 + NAD-c0  (c 8)
   Genes: HLX50_20120